Cardiolipin Biosynthesis CL(i-15:0/20:0/24:0/a-25:0) (SMP0246372, PW248133)

Organism: Homo sapiens
Category: Metabolite Pathway / Metabolic

Reactions among these elements:
1. Dihydroxyacetone phosphate + NADH => Glycerol 3-phosphate + NAD; enzyme: Glycerol-3-phosphate dehydrogenase [NAD(+)], cytoplasmic (GPD1)
2. Isopentadecanoyl-CoA + Glycerol 3-phosphate => Coenzyme A + LysoPA(i-15:0/0:0); enzyme: Glycerol-3-phosphate acyltransferase

Proteins:
Glycerol-3-phosphate dehydrogenase [NAD(+)], cytoplasmic (GPD1, P21695); 1-Acyl-sn-glycerol-3-phosphate acyltransferase epsilon (AGPAT5, Q9NUQ2); Phosphatidate cytidylyltransferase 2 (CDS2, O95674); CDP-diacylglycerol--glycerol-3-phosphate 3-phosphatidyltransferase, mitochondrial (PGS1, Q32NB8); Phosphatidylglycerophosphatase and protein-tyrosine phosphatase 1 (PTPMT1, Q8WUK0); Cardiolipin synthase (CRLS1, Q9UJA2); Glycerol-3-phosphate acyltransferase

Genes in the diagram:
GPAM

Metabolites:
Coenzyme A; Cytidine monophosphate; Cytidine triphosphate; Dihydroxyacetone phosphate; Eicosanoyl-CoA; Glycerol 3-phosphate; Hydrogen Ion; Isopentadecanoyl-CoA; LysoPA(i-15:0/0:0); NAD; NADH; PA(i-15:0/20:0); PG(16:0/16:0); Phosphate; Pyrophosphate; Water

Summary:
Cardiolipin (CL) is an important component of the inner mitochondrial membrane where it constitutes about 20% of the total lipid composition. It is essential for the optimal function of numerous enzymes that are involved in mitochondrial energy metabolism (Wikipedia). Cardiolipin biosynthesis occurs mainly in the mitochondria, but there also exists an alternative synthesis route for CDP-diacylglycerol that takes place in the endoplasmic reticulum. This second route may supplement this pathway. All membrane-localized enzymes are coloured dark green in the image. First, dihydroxyacetone phosphate (or glycerone phosphate) from glycolysis is used by the cytosolic enzyme glycerol-3-phosphate dehydrogenase [NAD(+)] to synthesize sn-glycerol 3-phosphate. Second, the mitochondrial outer membrane enzyme glycerol-3-phosphate acyltransferase esterifies an acyl-group to the sn-1 position of sn-glycerol 3-phosphate to form 1-acyl-sn-glycerol 3-phosphate (lysophosphatidic acid or LPA). Third, the enzyme 1-acyl-sn-glycerol-3-phosphate acyltransferase converts LPA into phosphatidic acid (PA or 1,2-diacyl-sn-glycerol 3-phosphate) by esterifying an acyl-group to the sn-2 position of the glycerol backbone. PA is then transferred to the inner mitochondrial membrane to continue cardiolipin synthesis. Fourth, magnesium-dependent phosphatidate cytidylyltransferase catalyzes the conversion of PA into CDP-diacylglycerol. Fifth, CDP-diacylglycerol--glycerol-3-phosphate 3-phosphatidyltransferase synthesizes phosphatidylglycerophosphate (PGP). Sixth, phosphatidylglycerophosphatase and protein-tyrosine phosphatase dephosphorylates PGP to form phosphatidylglycerol (PG). Last, cardiolipin synthase catalyzes the synthesis of cardiolipin by transferring a phosphatidyl group from a second CDP-diacylglycerol to PG. It requires a divalent metal cation cofactor.

References:
PMID 16678169, PMID 21173190, PMID 22409430, PMID 18238778, PMID 16460752, PMID 24549054, PMID 7772607, PMID 14702039, PMID 17974005